Negativibacillus_faecipullorum_corn_gapFilled_adapted (ParkinsonLab/Chicken_microbiome): PWY-8148
Organism: an organism or community that the file does not name
6 reactions and 1 gene.

1. ATP:NAD+ 2'-phosphotransferase, EC 2.7.1.23
   ATP + NAD -> H+ + ADP + NADP  (cytosol)
   Genes: k141_188_1664_840

2. NAD kinase (GTP), EC 2.7.1.23
   NAD + GTP -> H+ + NADP + GDP  (cytosol)
   Genes: k141_188_1664_840

3. NAD kinase (dATP), EC 2.7.1.23
   NAD + dATP -> H+ + NADP + dADP  (cytosol)
   Genes: k141_188_1664_840

4. NAD kinase (dGTP), EC 2.7.1.23
   NAD + dGTP -> H+ + NADP + dGDP  (cytosol)
   Genes: k141_188_1664_840

5. NAD kinase (dCTP), EC 2.7.1.23
   NAD + dCTP -> H+ + NADP + dCDP  (cytosol)
   Genes: k141_188_1664_840

6. NAD kinase (dTTP), EC 2.7.1.23
   NAD + TTP -> H+ + NADP + dTDP  (cytosol)
   Genes: k141_188_1664_840